Vitamin B6 metabolism in Homo sapiens
Subsystem of blankName (saracardoso/Metabolic_Models), a genome-scale metabolic model of Homo sapiens. It holds 11 reactions and 8 genes.

reaction | equation | compartment | EC | gene rule | PMID
MAR04064 | H2O + pyridoxal-phosphate → Pi + pyridoxal | cytosol | 3.1.3.74 | SH3BP1 or ENSG00000100101 or PHOSPHO2 or KLHL23 or PDXP | 1322411, 14522954
MAR04065 | ATP + pyridoxal → ADP + H+ + pyridoxal-phosphate | cytosol | 2.7.1.35 | PDXK | 6088736
MAR04071 | H2O2 + pyridoxal → O2 + pyridoxine | cytosol | 1.1.3.12, 1.4.3.5 | PNPO | 6088736, 9601034 Closed in the default model.
MAR04066 | ATP + pyridoxine → ADP + H+ + pyridoxine-phosphate | cytosol | 2.7.1.35 | PDXK | 6088736 Closed in the default model.
MAR04067 | O2 + pyridoxine-phosphate → H2O2 + pyridoxal-phosphate | cytosol | 1.4.3.5 | PNPO | 6088736, 9601034 Closed in the default model.
MAR08725 | H2O + pyridoxine-phosphate → Pi + pyridoxine | cytosol | 3.1.3.74 | PHOSPHO2 or PDXP | -
MAR08102 | H2O + O2 + pyridoxal → 4-pyridoxate + H2O2 | cytosol | 1.2.3.1 | AOX1 | -
MAR04068 | ATP + pyridoxamine → ADP + H+ + pyridoxamine-phosphate | cytosol | 2.7.1.35 | PDXK | 6088736
MAR04069 | H2O + O2 + pyridoxamine-phosphate → H+ + H2O2 + NH3 + pyridoxal-phosphate | cytosol | 1.4.3.5 | PNPO | 6088736, 9601034
MAR08724 | H2O + pyridoxamine-phosphate → Pi + pyridoxamine | cytosol | 3.1.3.74 | PHOSPHO2 or PDXP | -
MAR04070 | H2O + O2 + pyridoxamine → H+ + H2O2 + NH3 + pyridoxal | cytosol | 1.4.3.5 | PNPO | 6088736, 9601034 Closed in the default model.

Genes: SH3BP1, ENSG00000100101, PHOSPHO2, KLHL23, PDXP, PDXK, PNPO, AOX1